Organism: Mus musculus
Category: Metabolic

Summary:
A triglyceride (TG, triacylglycerol, TAG, or triacylglyceride) is an ester derived from glycerol and three fatty acids. Triglycerides are the main constituents of body fat in humans and other animals, as well as vegetable fat. They are also present in the blood to enable the bidirectional transference of adipose fat and blood glucose from the liver, and are a major component of human skin oils (Wikipedia). De novo biosynthesis of triglycerides is also known as the phosphatidic acid pathway, and it is mainly associated with the liver and adipose tissue. All membrane-localized enzymes are coloured dark green in the image. First, dihydroxyacetone phosphate (or glycerone phosphate) from glycolysis is used by the cytosolic enzyme glycerol-3-phosphate dehydrogenase [NAD(+)] to synthesize sn-glycerol 3-phosphate. Second, the mitochondrial outer membrane enzyme glycerol-3-phosphate acyltransferase esterifies an acyl-group to the sn-1 position of sn-glycerol 3-phosphate to form 1-acyl-sn-glycerol 3-phosphate (lysophosphatidic acid or LPA). The next three steps are localized to the endoplasmic reticulum membrane. The enzyme 1-acyl-sn-glycerol-3-phosphate acyltransferase converts LPA into phosphatidic acid (1,2-diacyl-sn-glycerol 3-phosphate) by esterifying an acyl-group to the sn-2 position of the glycerol backbone. Next, magnesium-dependent phosphatidate phosphatase catalyzes the conversion of phosphatidic acid into diacylglycerol. Last, the enzyme diacylglycerol O-acyltransferase synthesizes triacylglycerol from diacylglycerol and a fatty acyl-CoA.

Proteins:
Diacylglycerol O-acyltransferase 1 (Dgat1, Q9Z2A7); Glycerol-3-phosphate acyltransferase 1, mitochondrial (Gpam, Q61586); Phosphatidate phosphatase LPIN1 (Lpin1, Q91ZP3); 1-acyl-sn-glycerol-3-phosphate acyltransferase beta (Agpat2, Q8K3K7); Glycerol-3-phosphate dehydrogenase [NAD(+)], cytoplasmic (Gpd1, P13707)

Metabolites:
Coenzyme A; DG(i-20:0/i-15:0/0:0); Dihydroxyacetone phosphate; Glycerol 3-phosphate; Hydrogen Ion; Isoeicosanoyl-CoA; Isohexadecanoyl-CoA; Isopentadecanoyl-CoA; LPA(i-20:0/0:0); NAD; NADH; PA(i-20:0/i-15:0); Phosphate; TG(i-20:0/i-15:0/i-16:0); Water

Reactions:
1. NADH + Dihydroxyacetone phosphate + Hydrogen Ion => NAD + Glycerol 3-phosphate; enzyme: Glycerol-3-phosphate dehydrogenase [NAD(+)], cytoplasmic (Gpd1)
2. Isoeicosanoyl-CoA + Glycerol 3-phosphate => Coenzyme A + LPA(i-20:0/0:0); enzyme: Glycerol-3-phosphate acyltransferase 1, mitochondrial (Gpam)
3. Transport: LPA(i-20:0/0:0) [Mitochondrial Outer Membrane] => LPA(i-20:0/0:0) [Endoplasmic Reticulum Membrane]
4. LPA(i-20:0/0:0) + Isopentadecanoyl-CoA => Coenzyme A + PA(i-20:0/i-15:0); enzyme: 1-acyl-sn-glycerol-3-phosphate acyltransferase beta (Agpat2)
5. Water + PA(i-20:0/i-15:0) => DG(i-20:0/i-15:0/0:0) + Phosphate; enzyme: Phosphatidate phosphatase LPIN1 (Lpin1)
6. DG(i-20:0/i-15:0/0:0) + Isohexadecanoyl-CoA => Coenzyme A + TG(i-20:0/i-15:0/i-16:0); enzyme: Diacylglycerol O-acyltransferase 1 (Dgat1)

Linked pathways:
Glycolysis via Dihydroxyacetone phosphate

Pathway: De Novo Triacylglycerol Biosynthesis TG(i-20:0/i-15:0/i-16:0) (SMP0103912, PW104952)